Path2Models BMID000000140630: Aminobenzoate degradation
Organism: Streptococcus pyogenes MGAS15252
4 reactions and 5 genes.
The model assigns no subsystems; reactions are grouped by the KEGG pathway of their KEGG reaction, so a group may be only a fragment of its pathway. Arrows are two-way because the pipeline did not curate directions.

reaction | equation | compartment | EC | gene rule | PMID
MNXR6332_i: 4-Nitrophenyl phosphate phosphohydrolase | H2O + 4-nitrophenyl phosphate <-> H(+) + 4-nitrophenolate + phosphate | intracellular | 3.1.3.1, 3.1.3.2, 3.1.3.41 | MGAS15252_0837 | -
MNXR59251_i: Benzoyl phosphate phosphohydrolase | H2O + Benzoyl phosphate <-> 2 H(+) + benzoate + phosphate | intracellular | 3.6.1.7 | MGAS15252_0324 | -
MNXR9831_i: Acylamide aminohydrolase | H2O + benzamide <-> NH4(+) + benzoate | intracellular | 3.5.1.13, 3.5.1.4, 3.5.5.1 | MGAS15252_0730 | -
MNXR60527_i: 3-hydroxy-5-oxohexanoyl-CoA:acetate CoA-transferase | acetate + 3-hydroxy-5- oxohexanoyl-CoA <-> acetyl-CoA(4-) + 3-hydroxy-5-oxohexanoate | intracellular | 2.8.3.-, 2.8.3.8 | MGAS15252_0156 or MGAS15252_1241 | -

Genes: MGAS15252_0837, MGAS15252_0324, MGAS15252_0730, MGAS15252_0156, MGAS15252_1241